Cardiolipin Biosynthesis CL(18:2(9Z,12Z)/16:1(9Z)/20:3(11Z,14Z,17Z)/18:2(9Z,12Z)) (SMP0294894)

Organism: Mus musculus
Category: Metabolite Pathway / Metabolic

Description
Cardiolipin (CL) is an important component of the inner mitochondrial membrane where it constitutes about 20% of the total lipid composition. It is essential for the optimal function of numerous enzymes that are involved in mitochondrial energy metabolism (Wikipedia). Cardiolipin biosynthesis occurs mainly in the mitochondria, but there also exists an alternative synthesis route for CDP-diacylglycerol that takes place in the endoplasmic reticulum. This second route may supplement this pathway. All membrane-localized enzymes are coloured dark green in the image. First, dihydroxyacetone phosphate (or glycerone phosphate) from glycolysis is used by the cytosolic enzyme glycerol-3-phosphate dehydrogenase [NAD(+)] to synthesize sn-glycerol 3-phosphate. Second, the mitochondrial outer membrane enzyme glycerol-3-phosphate acyltransferase esterifies an acyl-group to the sn-1 position of sn-glycerol 3-phosphate to form 1-acyl-sn-glycerol 3-phosphate (lysophosphatidic acid or LPA). Third, the enzyme 1-acyl-sn-glycerol-3-phosphate acyltransferase converts LPA into phosphatidic acid (PA or 1,2-diacyl-sn-glycerol 3-phosphate) by esterifying an acyl-group to the sn-2 position of the glycerol backbone. PA is then transferred to the inner mitochondrial membrane to continue cardiolipin synthesis. Fourth, magnesium-dependent phosphatidate cytidylyltransferase catalyzes the conversion of PA into CDP-diacylglycerol. Fifth, CDP-diacylglycerol--glycerol-3-phosphate 3-phosphatidyltransferase synthesizes phosphatidylglycerophosphate (PGP). Sixth, phosphatidylglycerophosphatase and protein-tyrosine phosphatase dephosphorylates PGP to form phosphatidylglycerol (PG). Last, cardiolipin synthase catalyzes the synthesis of cardiolipin by transferring a phosphatidyl group from a second CDP-diacylglycerol to PG. It requires a divalent metal cation cofactor.

Reactions among these elements
1. Dihydroxyacetone phosphate + NADH => Glycerol 3-phosphate + NAD; catalysed by Glycerol-3-phosphate dehydrogenase [NAD(+)], cytoplasmic (Gpd1)
2. Linoleoyl-CoA + Glycerol 3-phosphate => Coenzyme A + LysoPA(18:2(9Z,12Z)/0:0); catalysed by Glycerol-3-phosphate acyltransferase (Gpam), glycerol-3-phosphate acyltransferase
3. LysoPA(18:2(9Z,12Z)/0:0) + Palmitoleyl-CoA => PA(18:2(9Z,12Z)/16:1(9Z)) + Coenzyme A; catalysed by 1-Acyl-sn-glycerol-3-phosphate acyltransferase epsilon (Agpat5)
4. Cytidine triphosphate + PA(18:2(9Z,12Z)/16:1(9Z)) => Pyrophosphate + CDP-DG(18:2(9Z,12Z)/16:1(9Z)); catalysed by Phosphatidate cytidylyltransferase 2 (Cds2)
5. CDP-DG(18:2(9Z,12Z)/16:1(9Z)) + Glycerol 3-phosphate => PGP(18:2(9Z,12Z)/16:1(9Z)) + Cytidine monophosphate; catalysed by CDP-diacylglycerol--glycerol-3-phosphate 3-phosphatidyltransferase, mitochondrial (Pgs1)

Proteins
Glycerol-3-phosphate dehydrogenase [NAD(+)], cytoplasmic (Gpd1, P13707); Glycerol-3-phosphate dehydrogenase [NAD(+)], cytoplasmic (Gpd1, Q5DTS5); 1-Acyl-sn-glycerol-3-phosphate acyltransferase epsilon (Agpat5, Q9D1E8); 1-acyl-sn-glycerol-3-phosphate acyltransferase epsilon (Agpat5, Q8CGN6); Phosphatidate cytidylyltransferase 2 (Cds2, Q99L43); Phosphatidate cytidylyltransferase 2 (Cds2, Q6NSU1); CDP-diacylglycerol--glycerol-3-phosphate 3-phosphatidyltransferase, mitochondrial (Pgs1, Q8BHF7); CDP-diacylglycerol--glycerol-3-phosphate 3-phosphatidyltransferase, mitochondrial (Pgs1, Q8R4R7); Phosphatidylglycerophosphatase and protein-tyrosine phosphatase 1 (Ptpmt1, Q66GT5); Phosphatidylglycerophosphatase and protein-tyrosine phosphatase 1 (Ptpmt1, Q9D622); Glycerol-3-phosphate acyltransferase; Cardiolipin synthase

Genes in the diagram
Gpam, Crls1

Metabolites
CDP-DG(18:2(9Z,12Z)/16:1(9Z)); Coenzyme A; Cytidine monophosphate; Cytidine triphosphate; Dihydroxyacetone phosphate; Glycerol 3-phosphate; Hydrogen Ion; Linoleoyl-CoA; LysoPA(18:2(9Z,12Z)/0:0); NAD; NADH; PA(18:2(9Z,12Z)/16:1(9Z)); Palmitoleyl-CoA; PG(16:0/16:0); PGP(18:2(9Z,12Z)/16:1(9Z)); Phosphate; Pyrophosphate; Water

References
PMID 3027100, PMID 3755721, PMID 3015943, PMID 1721057, PMID 16682971, PMID 16141072